Lactobacillus paracollinoides strain TMW 1.1994 (Tjmoutinho/Lactobacillus): Reactions with no subsystem (part 2 of 3)
Organism: Secundilactobacillus paracollinoides
377 reactions and 253 genes.

125. 6-methyl-octanoyl-ACP:malonyl-[acyl-carrier-protein] C-acyltransferase (decarboxylating) (rxn05367_c), EC 2.3.1.0
   Malonyl-acyl-carrierprotein- + 6-methyl-octanoyl-ACP => CO2 + ACP + 8-methyl-3-oxo-decanoyl-ACP  (cytosol)
   Genes: 240427_._20_._peg_._1449 and 240427_._20_._peg_._1454

126. 8-methyl-3-oxo-decanoyl-ACP:NADP+ oxidoreductase (rxn05368_c), EC 1.1.1.0
   NADPH + H+ + 8-methyl-3-oxo-decanoyl-ACP <=> NADP + 8-methyl-3-hydroxy-decanoyl-ACP  (cytosol)
   Genes: 240427_._20_._peg_._1155 or 240427_._20_._peg_._232

127. 8-methyl-3-hydroxy-decanoyl-ACP hydro-lyase (rxn05369_c), EC 4.2.1.0
   8-methyl-3-hydroxy-decanoyl-ACP => H2O + 8-methyl-trans-dec-2-enoyl-ACP  (cytosol)

128. 8-methyl-trans-dec-2-enoyl-ACP:NAD+ oxidoreductase (A-specific) (rxn05435_c), EC 1.3.1.0
   NADH + H+ + 8-methyl-trans-dec-2-enoyl-ACP => NAD + 8-methyl-decanoyl-ACP  (cytosol)
   Genes: 240427_._20_._peg_._447

129. 8-methyl-decanoyl-ACP:malonyl-[acyl-carrier-protein] C-acyltransferase (decarboxylating) (rxn05371_c), EC 2.3.1.0
   Malonyl-acyl-carrierprotein- + 8-methyl-decanoyl-ACP => CO2 + ACP + 10-methyl-3-oxo-dodecanoyl-ACP  (cytosol)
   Genes: 240427_._20_._peg_._1449 and 240427_._20_._peg_._1454

130. 10-methyl-3-oxo-dodecanoyl-ACP:NADP+ oxidoreductase (rxn05372_c), EC 1.1.1.0
   NADPH + H+ + 10-methyl-3-oxo-dodecanoyl-ACP <=> NADP + 10-methyl-3-hydroxy-dodecanoyl-ACP  (cytosol)
   Genes: 240427_._20_._peg_._1155 or 240427_._20_._peg_._232

131. 10-methyl-3-hydroxy-dodecanoyl-ACP hydro-lyase (rxn05373_c), EC 4.2.1.0
   10-methyl-3-hydroxy-dodecanoyl-ACP => H2O + 10-methyl-trans-dodec-2-enoyl-ACP  (cytosol)

132. 10-methyl-trans-dodec-2-enoyl-ACP:NAD+ oxidoreductase (A-specific) (rxn05436_c), EC 1.3.1.0
   NADH + H+ + 10-methyl-trans-dodec-2-enoyl-ACP => NAD + 10-methyl-dodecanoyl-ACP  (cytosol)
   Genes: 240427_._20_._peg_._447

133. 10-methyl-dodecanoyl-ACP:malonyl-[acyl-carrier-protein] C-acyltransferase (decarboxylating) (rxn05375_c), EC 2.3.1.0
   Malonyl-acyl-carrierprotein- + 10-methyl-dodecanoyl-ACP => CO2 + ACP + 12-methyl-3-oxo-tetra-decanoyl-ACP  (cytosol)
   Genes: 240427_._20_._peg_._1449 and 240427_._20_._peg_._1454

134. 12-methyl-3-oxo-tetra-decanoyl-ACP:NADP+ oxidoreductase (rxn05376_c), EC 1.1.1.0
   NADPH + H+ + 12-methyl-3-oxo-tetra-decanoyl-ACP <=> NADP + 12-methyl-3-hydroxy-tetra-decanoyl-ACP  (cytosol)
   Genes: 240427_._20_._peg_._1155 or 240427_._20_._peg_._232

135. 12-methyl-3-hydroxy-tetra-decanoyl-ACP hydro-lyase (rxn05377_c), EC 4.2.1.0
   12-methyl-3-hydroxy-tetra-decanoyl-ACP => H2O + 12-methyl-trans-tetra-dec-2-enoyl-ACP  (cytosol)

136. 12-methyl-trans-tetra-dec-2-enoyl-ACP:NAD+ oxidoreductase (A-specific) (rxn05437_c), EC 1.3.1.0
   NADH + H+ + 12-methyl-trans-tetra-dec-2-enoyl-ACP => NAD + 12-methyl-tetra-decanoyl-ACP  (cytosol)
   Genes: 240427_._20_._peg_._447

137. 12-methyl-tetra-decanoyl-ACP:malonyl-[acyl-carrier-protein] C-acyltransferase (decarboxylating) (rxn05379_c), EC 2.3.1.0
   Malonyl-acyl-carrierprotein- + 12-methyl-tetra-decanoyl-ACP => CO2 + ACP + 14-methyl-3-oxo-hexa-decanoyl-ACP  (cytosol)
   Genes: 240427_._20_._peg_._1449 and 240427_._20_._peg_._1454

138. 14-methyl-3-oxo-hexa-decanoyl-ACP:NADP+ oxidoreductase (rxn05380_c), EC 1.1.1.0
   NADPH + H+ + 14-methyl-3-oxo-hexa-decanoyl-ACP <=> NADP + 14-methyl-3-hydroxy-hexa-decanoyl-ACP  (cytosol)
   Genes: 240427_._20_._peg_._1155 or 240427_._20_._peg_._232

139. 14-methyl-3-hydroxy-hexa-decanoyl-ACP hydro-lyase (rxn05381_c), EC 4.2.1.0
   14-methyl-3-hydroxy-hexa-decanoyl-ACP => H2O + 14-methyl-trans-hexa-dec-2-enoyl-ACP  (cytosol)

140. 14-methyl-trans-hexa-dec-2-enoyl-ACP:NAD+ oxidoreductase (A-specific) (rxn05438_c), EC 1.3.1.0
   NADH + H+ + 14-methyl-trans-hexa-dec-2-enoyl-ACP => NAD + 14-methyl-hexa-decanoyl-ACP  (cytosol)
   Genes: 240427_._20_._peg_._447

141. isohexadecanoyl-lipoteichoic acid synthesis (n=24), linked, unsubstituted (rxn10297_c), EC 2.7.8.12
   24 CDPglycerol + Diglucosyl-1,2 diisohexadecanoylglycerol <=> 24 CMP + 24 H+ + Isohexadecanoyllipoteichoic acid (n=24), linked, unsubstituted  (cytosol)
   Genes: 240427_._20_._peg_._1086

142. isohexadecanoyl-lipoteichoic acid synthesis (n=24), unlinked, D-alanine substituted (rxn10324_c)
   24 ATP + 24 D-Alanine + Isohexadecanoyllipoteichoic acid (n=24), linked, unsubstituted => 24 PPi + 24 AMP + 48 H+ + Isohexadecanoyllipoteichoic acid (n=24), linked, D-alanine substituted  (cytosol)
   Genes: 240427_._20_._peg_._259 or 240427_._20_._peg_._365

143. isohexadecanoyl-lipoteichoic acid synthesis (n=24), linked, glucose substituted (rxn10306_c), EC 2.4.1.52
   24 UDP-glucose + Isohexadecanoyllipoteichoic acid (n=24), linked, unsubstituted <=> 24 UDP + Isohexadecanoyllipoteichoic acid (n=24), linked, glucose substituted  (cytosol)
   Genes: 240427_._20_._peg_._618

144. citrate hydroxymutase (rxn00973_c), EC 4.2.1.3
   Citrate <=> Isocitrate  (cytosol)
   Genes: 240427_._20_._peg_._63

145. (S,S)-Butane-2,3-diol:NAD+ oxidoreductase (rxn02632_c)
   NAD + (S,S)-2,3-Butanediol <=> NADH + H+ + (S)-Acetoin  (cytosol)
   Genes: 240427_._20_._peg_._2715

146. DNA replication (rxn13783_c)
   => DNA replication  (cytosol)
   Genes: 240427_._20_._peg_._1227 and 240427_._20_._peg_._1232 and 240427_._20_._peg_._1233 and 240427_._20_._peg_._1242 and 240427_._20_._peg_._1257 and 240427_._20_._peg_._1266 and 240427_._20_._peg_._1267 and 240427_._20_._peg_._1410 and 240427_._20_._peg_._1425 and 240427_._20_._peg_._1508 and 240427_._20_._peg_._1688 and 240427_._20_._peg_._1715 and 240427_._20_._peg_._1722 and 240427_._20_._peg_._2963 and 240427_._20_._peg_._2966 and 240427_._20_._peg_._2967 and 240427_._20_._peg_._2971 and 240427_._20_._peg_._2972 and 240427_._20_._peg_._975

147. ATP:guanidinoethyyl-methyl-phosphate phosphotransferase (rxn03046_c), EC 2.7.3.7
   ATP + Guanidinoethyl methyl phosphate <=> ADP + H+ + N'-Phosphoguanidinoethyl methyl phosphate  (cytosol)
   Genes: 240427_._20_._peg_._3183 or 240427_._20_._peg_._760

148. O-Succinylbenzoyl-CoA 1,4-dihydroxy-2-naphthoate-lyase (rxn02898_c), EC 4.1.3.36
   Succinylbenzoyl-CoA => CoA + 1-4-Dihydroxy-2-naphthoate  (cytosol)
   Genes: 240427_._20_._peg_._402

149. ATP:D-ribose-5-phosphate 1-phosphotransferase (rxn00771_c), EC 2.7.1.18
   ATP + H+ + ribose-5-phosphate <=> ADP + Ribose 1,5-bisphosphate  (cytosol)
   Genes: 240427_._20_._peg_._801

150. Lysophospholipase L1 (2-acylglycerophosphoethanolamine, n-C16:1) (periplasm) (rxn08807_c), EC 3.1.1.5
   H2O + 1-Acyl-sn-glycero-3-phosphoethanolamine hexadec-9-enoyl <=> H+ + Glycerophosphoethanolamine + hexadecenoate  (cytosol)
   Genes: 240427_._20_._peg_._1209 or 240427_._20_._peg_._3230

151. Lysophospholipase L2 (2-acylglycerophosphoethanolamine, n-C12:0) (rxn08838_c), EC 3.1.1.5
   H2O + 2-Acyl-sn-glycero-3-phosphoethanolamine dodecanoyl <=> H+ + Glycerophosphoethanolamine + ddca  (cytosol)
   Genes: 240427_._20_._peg_._1209 or 240427_._20_._peg_._3230

152. Lysophospholipase L1 (2-acylglycerophosphoethanolamine, n-C18:1) (periplasm) (rxn08809_c), EC 3.1.1.5
   H2O + L-2-Lysophosphatidylethanolamine <=> H+ + Glycerophosphoethanolamine + octadecenoate  (cytosol)
   Genes: 240427_._20_._peg_._1209 or 240427_._20_._peg_._3230

153. Lysophospholipase L2 (2-acylglycerophosphoethanolamine, n-C16:0) (rxn08841_c), EC 3.1.1.5
   H2O + 2-Acyl-sn-glycero-3-phosphoethanolamine (n-C16:0) <=> H+ + Palmitate + Glycerophosphoethanolamine  (cytosol)
   Genes: 240427_._20_._peg_._1209 or 240427_._20_._peg_._3230

154. Lysophospholipase L1 (2-acylglycerophosphotidate, n-C16:0) (periplasm) (rxn08799_c), EC 3.1.1.5
   H2O + 1-hexadecanoyl-sn-glycerol 3-phosphate <=> 2 H+ + Glycerol-3-phosphate + Palmitate  (cytosol)
   Genes: 240427_._20_._peg_._1209 or 240427_._20_._peg_._3230

155. Lysophospholipase L2 (2-acylglycerophosphotidate, n-C12:0) (rxn08817_c), EC 3.1.1.5
   H2O + 2-dodecanoyl-sn-glycerol 3-phosphate <=> 2 H+ + Glycerol-3-phosphate + ddca  (cytosol)
   Genes: 240427_._20_._peg_._1209 or 240427_._20_._peg_._3230

156. Lysophospholipase L1 (2-acylglycerophosphotidate, n-C12:0) (periplasm) (rxn08796_c), EC 3.1.1.5
   H2O + 1-dodecanoyl-sn-glycerol 3-phosphate <=> H+ + Glycerol-3-phosphate + ddca  (cytosol)
   Genes: 240427_._20_._peg_._1209 or 240427_._20_._peg_._3230

157. Lysophospholipase L2 (2-acylglycerophosphotidate, n-C18:1) (rxn08823_c), EC 3.1.1.5
   H2O + 2-octadec-11-enoyl-sn-glycerol 3-phosphate <=> 2 H+ + Glycerol-3-phosphate + octadecenoate  (cytosol)
   Genes: 240427_._20_._peg_._1209 or 240427_._20_._peg_._3230

158. Lysophospholipase L1 (2-acylglycerophosphotidate, n-C18:1) (periplasm) (rxn08802_c), EC 3.1.1.5
   H2O + 1-octadec-11-enoyl-sn-glycerol 3-phosphate <=> 2 H+ + Glycerol-3-phosphate + octadecenoate  (cytosol)
   Genes: 240427_._20_._peg_._1209 or 240427_._20_._peg_._3230

159. Phosphatidylglycerol synthase (n-C16:0) (rxn09111_c), EC 2.7.8.5
   Glycerol-3-phosphate + CDP-1,2-dihexadecanoylglycerol <=> CMP + Phosphatidylglycerophosphate dihexadecanoyl  (cytosol)
   Genes: 240427_._20_._peg_._866

160. Phosphatidylglycerol synthase (n-C18:1) (rxn09114_c), EC 2.7.8.5
   Glycerol-3-phosphate + CDP-1,2-dioctadec-11-enoylglycerol <=> CMP + Phosphatidylglycerophosphate dioctadec-11-enoyl  (cytosol)
   Genes: 240427_._20_._peg_._866

161. Lysophospholipase L2 (2-acylglycerophosphotidate, n-C18:0) (rxn08822_c), EC 3.1.1.5
   H2O + 2-octadecanoyl-sn-glycerol 3-phosphate <=> 2 H+ + Glycerol-3-phosphate + ocdca  (cytosol)
   Genes: 240427_._20_._peg_._1209 or 240427_._20_._peg_._3230

162. Lysophospholipase L1 (2-acylglycerophosphotidate, n-C18:0) (periplasm) (rxn08801_c), EC 3.1.1.5
   H2O + 1-octadecanoyl-sn-glycerol 3-phosphate <=> H+ + Glycerol-3-phosphate + ocdca  (cytosol)
   Genes: 240427_._20_._peg_._1209 or 240427_._20_._peg_._3230

163. Lysophospholipase L2 (2-acylglycerophosphotidate, n-C16:1) (rxn08821_c), EC 3.1.1.5
   H2O + 2-hexadec-9-enoyl-sn-glycerol 3-phosphate <=> 2 H+ + Glycerol-3-phosphate + hexadecenoate  (cytosol)
   Genes: 240427_._20_._peg_._1209 or 240427_._20_._peg_._3230

164. Lysophospholipase L2 (2-acylglycerophosphotidate, n-C16:0) (rxn08820_c), EC 3.1.1.5
   H2O + 2-hexadecanoyl-sn-glycerol 3-phosphate <=> 2 H+ + Glycerol-3-phosphate + Palmitate  (cytosol)
   Genes: 240427_._20_._peg_._1209 or 240427_._20_._peg_._3230

165. Phosphatidylglycerol synthase (n-C14:1) (rxn09110_c), EC 2.7.8.5
   Glycerol-3-phosphate + CDP-1,2-ditetradec-7-enoylglycerol <=> CMP + Phosphatidylglycerophosphate ditetradec-7-enoyl  (cytosol)
   Genes: 240427_._20_._peg_._866

166. Lysophospholipase L2 (2-acylglycerophosphotidate, n-C14:0) (rxn08818_c), EC 3.1.1.5
   H2O + 2-tetradecanoyl-sn-glycerol 3-phosphate <=> 2 H+ + Glycerol-3-phosphate + Myristic acid  (cytosol)
   Genes: 240427_._20_._peg_._1209 or 240427_._20_._peg_._3230

167. Lysophospholipase L1 (2-acylglycerophosphotidate, n-C16:1) (periplasm) (rxn08800_c), EC 3.1.1.5
   H2O + 1-hexadec-9-enoyl-sn-glycerol 3-phosphate <=> 2 H+ + Glycerol-3-phosphate + hexadecenoate  (cytosol)
   Genes: 240427_._20_._peg_._1209 or 240427_._20_._peg_._3230

168. Lysophospholipase L1 (2-acylglycerophosphotidate, n-C14:0) (periplasm) (rxn08797_c), EC 3.1.1.5
   H2O + 1-tetradecanoyl-sn-glycerol 3-phosphate <=> H+ + Glycerol-3-phosphate + Myristic acid  (cytosol)
   Genes: 240427_._20_._peg_._1209 or 240427_._20_._peg_._3230

169. Phosphatidylglycerol synthase (n-C12:0) (rxn09108_c), EC 2.7.8.5
   Glycerol-3-phosphate + CDP-1,2-didodecanoylglycerol <=> CMP + Phosphatidylglycerophosphate didodecanoyl  (cytosol)
   Genes: 240427_._20_._peg_._866

170. Phosphatidylglycerol synthase (n-C16:1) (rxn09112_c), EC 2.7.8.5
   Glycerol-3-phosphate + CDP-1,2-dihexadec-9-enoylglycerol <=> CMP + Phosphatidylglycerophosphate dihexadec-9-enoyl  (cytosol)
   Genes: 240427_._20_._peg_._866

171. Lysophospholipase L2 (2-acylglycerophosphoethanolamine, n-C14:0) (rxn08839_c), EC 3.1.1.5
   H2O + 2-Acyl-sn-glycero-3-phosphoethanolamine tetradecanoyl <=> H+ + Glycerophosphoethanolamine + Myristic acid  (cytosol)
   Genes: 240427_._20_._peg_._1209 or 240427_._20_._peg_._3230

172. Lysophospholipase L2 (2-acylglycerophosphoethanolamine, n-C18:1) (rxn08844_c), EC 3.1.1.5
   H2O + 2-Acyl-sn-glycero-3-phosphoethanolamine octadec-11-enoyl <=> H+ + Glycerophosphoethanolamine + octadecenoate  (cytosol)
   Genes: 240427_._20_._peg_._1209 or 240427_._20_._peg_._3230

173. Lysophospholipase L2 (2-acylglycerophosphoethanolamine, n-C18:0) (rxn08843_c), EC 3.1.1.5
   H2O + 2-Acyl-sn-glycero-3-phosphoethanolamine (n-C18:0) <=> H+ + Glycerophosphoethanolamine + ocdca  (cytosol)
   Genes: 240427_._20_._peg_._1209 or 240427_._20_._peg_._3230

174. Lysophospholipase L1 (2-acylglycerophosphoethanolamine, n-C14:0) (periplasm) (rxn08804_c), EC 3.1.1.5
   H2O + 1-Acyl-sn-glycero-3-phosphoethanolamine tetradecanoyl <=> H+ + Glycerophosphoethanolamine + Myristic acid  (cytosol)
   Genes: 240427_._20_._peg_._1209 or 240427_._20_._peg_._3230

175. Lysophospholipase L1 (2-acylglycerophosphoethanolamine, n-C12:0) (periplasm) (rxn08803_c), EC 3.1.1.5
   H2O + 1-Acyl-sn-glycero-3-phosphoethanolamine dodecanoyl <=> H+ + Glycerophosphoethanolamine + ddca  (cytosol)
   Genes: 240427_._20_._peg_._1209 or 240427_._20_._peg_._3230

176. Lysophospholipase L1 (2-acylglycerophosphoethanolamine, n-C16:0) (periplasm) (rxn08806_c), EC 3.1.1.5
   H2O + 1-Acyl-sn-glycero-3-phosphoethanolamine hexadecanoyl <=> H+ + Palmitate + Glycerophosphoethanolamine  (cytosol)
   Genes: 240427_._20_._peg_._1209 or 240427_._20_._peg_._3230

177. Lysophospholipase L1 (2-acylglycerophosphoglycerol, n-C16:0) (periplasm) (rxn08813_c), EC 3.1.1.5
   H2O + 1-Acyl-sn-glycero-3-phosphoglycerol hexadecanoyl <=> H+ + Palmitate + Glycerophosphoglycerol  (cytosol)
   Genes: 240427_._20_._peg_._1209 or 240427_._20_._peg_._3230

178. Lysophospholipase L2 (2-acylglycerophosphoglycerol, n-C16:0) (rxn08848_c), EC 3.1.1.5
   H2O + 2-Acyl-sn-glycero-3-phosphoglycerol hexadecanoyl <=> H+ + Palmitate + Glycerophosphoglycerol  (cytosol)
   Genes: 240427_._20_._peg_._1209 or 240427_._20_._peg_._3230

179. Glycerophosphodiester phosphodiesterase (Glycerophosphoglycerol) (rxn08669_c), EC 3.1.4.46
   H2O + Glycerophosphoglycerol => H+ + Glycerol-3-phosphate + Glycerol  (cytosol)
   Genes: 240427_._20_._peg_._2372 or 240427_._20_._peg_._55 or 240427_._20_._peg_._676

180. Lysophospholipase L1 (2-acylglycerophosphoglycerol, n-C16:1) (periplasm) (rxn08814_c), EC 3.1.1.5
   H2O + 1-Acyl-sn-glycero-3-phosphoglycerol hexadec-9-enoyl <=> H+ + Glycerophosphoglycerol + hexadecenoate  (cytosol)
   Genes: 240427_._20_._peg_._1209 or 240427_._20_._peg_._3230

181. Lysophospholipase L2 (2-acylglycerophosphoglycerol, n-C12:0) (rxn08845_c), EC 3.1.1.5
   H2O + 2-Acyl-sn-glycero-3-phosphoglycerol dodecanoyl <=> H+ + ddca + Glycerophosphoglycerol  (cytosol)
   Genes: 240427_._20_._peg_._1209 or 240427_._20_._peg_._3230

182. Lysophospholipase L1 (2-acylglycerophosphoglycerol, n-C12:0) (periplasm) (rxn08810_c), EC 3.1.1.5
   H2O + 1-Acyl-sn-glycero-3-phosphoglycerol dodecanoyl <=> H+ + ddca + Glycerophosphoglycerol  (cytosol)
   Genes: 240427_._20_._peg_._1209 or 240427_._20_._peg_._3230

183. Lysophospholipase L1 (2-acylglycerophosphoglycerol, n-C18:0) (periplasm) (rxn08815_c), EC 3.1.1.5
   H2O + 1-Acyl-sn-glycero-3-phosphoglycerol octadecanoyl <=> H+ + ocdca + Glycerophosphoglycerol  (cytosol)
   Genes: 240427_._20_._peg_._1209 or 240427_._20_._peg_._3230

184. Lysophospholipase L2 (2-acylglycerophosphoglycerol, n-C18:0) (rxn08850_c), EC 3.1.1.5
   H2O + 2-Acyl-sn-glycero-3-phosphoglycerol octadecanoyl <=> H+ + ocdca + Glycerophosphoglycerol  (cytosol)
   Genes: 240427_._20_._peg_._1209 or 240427_._20_._peg_._3230

185. Lysophospholipase L1 (2-acylglycerophosphoglycerol, n-C14:1) (periplasm) (rxn08812_c), EC 3.1.1.5
   H2O + 1-Acyl-sn-glycero-3-phosphoglycerol tetradec-7-enoyl <=> H+ + Glycerophosphoglycerol + tetradecenoate  (cytosol)
   Genes: 240427_._20_._peg_._1209 or 240427_._20_._peg_._3230

186. Lysophospholipase L2 (2-acylglycerophosphoglycerol, n-C14:0) (rxn08846_c), EC 3.1.1.5
   H2O + 2-Acyl-sn-glycero-3-phosphoglycerol tetradecanoyl <=> H+ + Glycerophosphoglycerol + Myristic acid  (cytosol)
   Genes: 240427_._20_._peg_._1209 or 240427_._20_._peg_._3230

187. Lysophospholipase L2 (2-acylglycerophosphoglycerol, n-C18:1) (rxn08851_c), EC 3.1.1.5
   H2O + 2-Acyl-sn-glycero-3-phosphoglycerol octadec-11-enoyl <=> H+ + Glycerophosphoglycerol + octadecenoate  (cytosol)
   Genes: 240427_._20_._peg_._1209 or 240427_._20_._peg_._3230

188. Lysophospholipase L1 (2-acylglycerophosphoglycerol, n-C14:0) (periplasm) (rxn08811_c), EC 3.1.1.5
   H2O + 1-Acyl-sn-glycero-3-phosphoglycerol tetradecanoyl <=> H+ + Glycerophosphoglycerol + Myristic acid  (cytosol)
   Genes: 240427_._20_._peg_._1209 or 240427_._20_._peg_._3230

189. Lysophospholipase L1 (2-acylglycerophosphoglycerol, n-C18:1) (periplasm) (rxn08816_c), EC 3.1.1.5
   H2O + 1-Acyl-sn-glycero-3-phosphoglycerol octadec-11-enoyl <=> H+ + Glycerophosphoglycerol + octadecenoate  (cytosol)
   Genes: 240427_._20_._peg_._1209 or 240427_._20_._peg_._3230

190. Lysophospholipase L2 (2-acylglycerophosphoglycerol, n-C16:1) (rxn08849_c), EC 3.1.1.5
   H2O + 2-Acyl-sn-glycero-3-phosphoglycerol hexadec-9-enoyl <=> H+ + Glycerophosphoglycerol + hexadecenoate  (cytosol)
   Genes: 240427_._20_._peg_._1209 or 240427_._20_._peg_._3230

191. fatty-acid--CoA ligase (hexadecenoate), peroxisomal (rxn09450_c)
   ATP + CoA + hexadecenoate => PPi + AMP + Hexadecenoyl-CoA  (cytosol)
   Genes: 240427_._20_._peg_._1770

192. Lysophospholipase L2 (2-acylglycerophosphoethanolamine, n-C16:1) (rxn08842_c), EC 3.1.1.5
   H2O + 2-Acyl-sn-glycero-3-phosphoethanolamine hexadec-9-enoyl <=> H+ + Glycerophosphoethanolamine + hexadecenoate  (cytosol)
   Genes: 240427_._20_._peg_._1209 or 240427_._20_._peg_._3230

193. Lysophospholipase L1 (2-acylglycerophosphoethanolamine, n-C14:1) (periplasm) (rxn08805_c), EC 3.1.1.5
   H2O + 1-Acyl-sn-glycero-3-phosphoethanolamine tetradec-7-enoyl <=> H+ + Glycerophosphoethanolamine + tetradecenoate  (cytosol)
   Genes: 240427_._20_._peg_._1209 or 240427_._20_._peg_._3230

194. fatty-acid--CoA ligase (octadecenoate) (rxn09448_c)
   ATP + CoA + octadecenoate => PPi + AMP + Octadecenoyl-CoA  (cytosol)
   Genes: 240427_._20_._peg_._1770

195. 1-tetradecanoyl-sn-glycerol 3-phosphate O-acyltransferase (n-C14:0) (rxn08084_c), EC 2.3.1.51
   H+ + Myristoyl-ACP + 1-tetradecanoyl-sn-glycerol 3-phosphate => ACP + 1,2-ditetradecanoyl-sn-glycerol 3-phosphate  (cytosol)
   Genes: 240427_._20_._peg_._1307

196. rxn03463 (rxn03463_c), EC 2.4.99.8
   CMP-N-acetylneuraminate + GT1a <=> CMP + H+ + GQ1  (cytosol)
   Genes: 240427_._20_._peg_._1433

197. Acylneuraminyl hydrolase (rxn03465_c), EC 3.2.1.18
   Neu5Ac + GT1b <=> H2O + GQ1  (cytosol)
   Genes: 240427_._20_._peg_._2313

198. Lactose galactohydrolase (rxn00816_c), EC 3.2.1.108, 3.2.1.23
   H2O + LACT <=> D-Glucose + Galactose  (cytosol)
   Genes: 240427_._20_._peg_._397 or 240427_._20_._peg_._398

199. Maltodextrin glucosidase (maltopentaose) (rxn08934_c)
   H2O + Maltopentaose <=> D-Glucose + Maltotetraose  (cytosol)
   Genes: 240427_._20_._peg_._65 or 240427_._20_._peg_._66

200. Maltodextrin glucosidase (maltohexaose) (rxn08935_c)
   H2O + Maltohexaose <=> D-Glucose + Maltopentaose  (cytosol)
   Genes: 240427_._20_._peg_._65 or 240427_._20_._peg_._66

201. Maltodextrin glucosidase (maltotetraose) (rxn08933_c)
   H2O + Maltotetraose <=> D-Glucose + Amylotriose  (cytosol)
   Genes: 240427_._20_._peg_._65 or 240427_._20_._peg_._66

202. D-glucose aldose-ketose-isomerase (rxn00223_c), EC 5.3.1.5
   D-Glucose <=> D-Fructose  (cytosol)
   Genes: 240427_._20_._peg_._2329 or (240427_._20_._peg_._1286 or 240427_._20_._peg_._1287 or 240427_._20_._peg_._790)

203. ATP:D-fructose 6-phosphotransferase (rxn00547_c), EC 2.7.1.1, 2.7.1.4
   ATP + D-Fructose <=> ADP + H+ + D-fructose-6-phosphate  (cytosol)
   Genes: 240427_._20_._peg_._2111

204. ITP:D-fructose-6-phosphate 1-phosphotransferase (rxn00557_c), EC 2.7.1.11
   ITP + D-fructose-6-phosphate <=> H+ + IDP + D-fructose-1,6-bisphosphate  (cytosol)
   Genes: 240427_._20_._peg_._1558 or 240427_._20_._peg_._1833

205. UTP:D-fructose-6-phosphate 1-phosphotransferase (rxn00556_c), EC 2.7.1.11
   UTP + D-fructose-6-phosphate <=> UDP + H+ + D-fructose-1,6-bisphosphate  (cytosol)
   Genes: 240427_._20_._peg_._1558 or 240427_._20_._peg_._1833

206. ADP:D-fructose-6-phosphate 1-phosphotransferase (rxn04043_c), EC 2.7.1.146
   ADP + D-fructose-6-phosphate <=> AMP + 2 H+ + D-fructose-1,6-bisphosphate  (cytosol)
   Genes: 240427_._20_._peg_._2646 or 240427_._20_._peg_._3298 or 240427_._20_._peg_._3314

207. CTP:D-fructose-6-phosphate 1-phosphotransferase (rxn00554_c), EC 2.7.1.11
   CTP + D-fructose-6-phosphate <=> H+ + CDP + D-fructose-1,6-bisphosphate  (cytosol)
   Genes: 240427_._20_._peg_._1558 or 240427_._20_._peg_._1833

208. D-glucose-6-phosphate aldose-ketose-isomerase (rxn00558_c), EC 5.3.1.9
   D-glucose-6-phosphate <=> D-fructose-6-phosphate  (cytosol)
   Genes: 240427_._20_._peg_._1286 or 240427_._20_._peg_._1287 or 240427_._20_._peg_._790

209. Maltodextrin glucosidase (maltoheptaose) (rxn08936_c)
   H2O + Maltoheptaose <=> D-Glucose + Maltohexaose  (cytosol)
   Genes: 240427_._20_._peg_._65 or 240427_._20_._peg_._66

210. beta-glucosidase (methyl-alpha-D-glucoside) (rxn09978_c), EC 3.2.1.21
   H2O + alpha-Methyl-D-glucoside <=> D-Glucose + Methanol  (cytosol)
   Genes: 240427_._20_._peg_._2313

211. beta-glucosidase (rxn09979_c), EC 3.2.1.21
   H2O + beta-Methylglucoside <=> D-Glucose + Methanol  (cytosol)
   Genes: 240427_._20_._peg_._2313

212. ATP:nucleoside-phosphate phosphotransferase (rxn05814_c), EC 2.7.4.4
   ATP + Nucleoside phosphate <=> ADP + NDP  (cytosol)
   Genes: 240427_._20_._peg_._1428 or 240427_._20_._peg_._1897

213. diacylglycerol kinase (n-C14:1) (rxn08296_c), EC 2.7.1.107
   ATP + 1,2-Diacyl-sn-glycerol ditetradec-7-enoyl <=> ADP + 1,2-ditetradec-7-enoyl-sn-glycerol 3-phosphate  (cytosol)
   Genes: 240427_._20_._peg_._1094

214. CDP-diacylglycerol synthetase (n-C14:1) (rxn08308_c), EC 2.7.7.41
   CTP + 1,2-ditetradec-7-enoyl-sn-glycerol 3-phosphate <=> PPi + H+ + CDP-1,2-ditetradec-7-enoylglycerol  (cytosol)
   Genes: 240427_._20_._peg_._1032

215. galactosyltransferase I (LPS core synthesis) (rxn08583_c)
   UDP-glucose + glucosyl-inner core oligosaccharide lipid A <=> UDP + galactosyl-glucosyl-inner core oligosaccharide lipid A  (cytosol)
   Genes: 240427_._20_._peg_._635 or 240427_._20_._peg_._637

216. rxn02687 (rxn02687_c), EC 1.1.1.379, 1.2.1.-
   NAD + (R)-Mandelate <=> NADH + H+ + Benzoylformate  (cytosol)
   Genes: 240427_._20_._peg_._2091

217. ATP:sedoheptulose 1-phosphotransferase (rxn02703_c), EC 2.7.1.3
   ATP + Volemulose <=> ADP + Sedoheptulose 1-phosphate  (cytosol)
   Genes: 240427_._20_._peg_._1878

218. reduced-riboflavin:NAD+ oxidoreductase (rxn08521_c), EC 1.5.1.30, 1.5.1.41
   NADH + 2 H+ + Riboflavin <=> NAD + Reduced riboflavin  (cytosol)
   Genes: 240427_._20_._peg_._1436 or 240427_._20_._peg_._1943

219. 2-Acetolactate carboxy-lyase (rxn02113_c), EC 4.1.1.5
   H+ + ALCTT => CO2 + ACTN  (cytosol)
   Genes: 240427_._20_._peg_._2460

220. NAD kinase (dTTP) (rxn10060_c), EC 2.7.1.23
   NAD + TTP <=> NADP + H+ + dTDP  (cytosol)
   Genes: 240427_._20_._peg_._890

221. methionyl aminopeptidase (rxn12638_c)
   H2O + gly-pro-L => Glycine + L-Proline  (cytosol)
   Genes: (240427_._20_._peg_._2044 or 240427_._20_._peg_._2880) or 240427_._20_._peg_._1440

222. FACOAL150(anteiso) (rxn05248_c), EC 6.2.1.3
   ATP + CoA + fa4 => PPi + AMP + fa4coa  (cytosol)
   Genes: 240427_._20_._peg_._1770

223. 1-tetradecanoyl-sn-glycerol 3-phosphate O-acyltransferase (n-C12:0) (rxn08083_c), EC 2.3.1.51
   H+ + Dodecanoyl-ACP + 1-dodecanoyl-sn-glycerol 3-phosphate => ACP + 1,2-didodecanoyl-sn-glycerol 3-phosphate  (cytosol)
   Genes: 240427_._20_._peg_._1307

224. CDP-diacylglycerol synthetase (n-C12:0) (rxn08306_c), EC 2.7.7.41
   CTP + 1,2-didodecanoyl-sn-glycerol 3-phosphate <=> PPi + H+ + CDP-1,2-didodecanoylglycerol  (cytosol)
   Genes: 240427_._20_._peg_._1032

225. diacylglycerol kinase (n-C12:0) (rxn08294_c), EC 2.7.1.107
   ATP + 1,2-Diacyl-sn-glycerol didodecanoyl <=> ADP + 1,2-didodecanoyl-sn-glycerol 3-phosphate  (cytosol)
   Genes: 240427_._20_._peg_._1094

226. lactate oxidation (rxn08792_c), EC 1.1.2.3
   L-Lactate + Ubiquinone-8 => Pyruvate + Ubiquinol-8  (cytosol)
   Genes: 240427_._20_._peg_._200 or 240427_._20_._peg_._2518 or 240427_._20_._peg_._2519 or 240427_._20_._peg_._517

227. 2-Acetolactate pyruvate-lyase (carboxylating) (rxn02185_c), EC 2.2.1.6
   TPP + ALCTT <=> Pyruvate + 2-Hydroxyethyl-ThPP  (cytosol)
   Genes: 240427_._20_._peg_._2986

228. (S)-2-Aceto-2-hydroxybutanoate pyruvate-lyase (carboxylating) (rxn03194_c), EC 2.2.1.6
   2-Oxobutyrate + 2-Hydroxyethyl-ThPP <=> TPP + 2-Aceto-2-hydroxybutanoate  (cytosol)
   Genes: 240427_._20_._peg_._2986

229. Biuret amidohydrolase (rxn03848_c), EC 3.5.1.84
   H2O + H+ + Biuret <=> CO2 + NH3 + Urea  (cytosol)
   Genes: 240427_._20_._peg_._373 or 240427_._20_._peg_._955

230. D-ribose aldose-ketose-isomerase (rxn00798_c), EC 5.3.1.20
   D-Ribose <=> D-Ribulose  (cytosol)
   Genes: 240427_._20_._peg_._3205

231. diacylglycerol kinase (n-C18:1) (rxn08300_c), EC 2.7.1.107
   ATP + 1,2-Diacyl-sn-glycerol dioctadec-11-enoyl <=> ADP + 1,2-dioctadec-11-enoyl-sn-glycerol 3-phosphate  (cytosol)
   Genes: 240427_._20_._peg_._1094

232. CDP-diacylglycerol synthetase (n-C18:1) (rxn08312_c), EC 2.7.7.41
   CTP + 1,2-dioctadec-11-enoyl-sn-glycerol 3-phosphate <=> PPi + H+ + CDP-1,2-dioctadec-11-enoylglycerol  (cytosol)
   Genes: 240427_._20_._peg_._1032

233. diacylglycerol kinase (n-C16:0) (rxn08297_c), EC 2.7.1.107
   ATP + 1,2-Diacyl-sn-glycerol dihexadecanoyl <=> ADP + 1,2-dihexadecanoyl-sn-glycerol 3-phosphate  (cytosol)
   Genes: 240427_._20_._peg_._1094

234. CDP-diacylglycerol synthetase (n-C16:0) (rxn08309_c), EC 2.7.7.41
   CTP + 1,2-dihexadecanoyl-sn-glycerol 3-phosphate <=> PPi + H+ + CDP-1,2-dihexadecanoylglycerol  (cytosol)
   Genes: 240427_._20_._peg_._1032

235. 14-methyl-trans-pentadec-2-enoyl-ACP:NAD+ oxidoreductase (A-specific) (rxn05450_c), EC 1.3.1.0
   NADH + H+ + 14-methyl-trans-pentadec-2-enoyl-ACP => NAD + 14-methyl-pentadecanoyl-ACP  (cytosol)
   Genes: 240427_._20_._peg_._447

236. Undecaprenyl-diphospho-N-acetylmuramoyl-(N-acetylglucosamine)- (rxn03406_c), EC 6.3.1.2
   ATP + NH3 + Undecaprenyl-diphospho-N-acetylmuramoyl-(N-acetylglucosamine)-L-alanyl-D-glutamyl-L-lysyl-D-alanyl-D-alanine => ADP + Phosphate + H+ + Undecaprenyl-diphospho-N-acetylmuramoyl-(N-acetylglucosamine)-L-alanyl-D-glutaminyl-L-lysyl-D-alanyl-D-alanine  (cytosol)
   Genes: 240427_._20_._peg_._1465

237. 10-methyl-trans-undec-2-enoyl-ACP:NAD+ oxidoreductase (A-specific) (rxn05448_c), EC 1.3.1.0
   NADH + H+ + 10-methyl-trans-undec-2-enoyl-ACP => NAD + 10-methyl-undecanoyl-ACP  (cytosol)
   Genes: 240427_._20_._peg_._447

238. 10-methyl-undecanoyl-ACP:malonyl-[acyl-carrier-protein] C-acyltransferase (decarboxylating) (rxn05425_c), EC 2.3.1.0
   Malonyl-acyl-carrierprotein- + 10-methyl-undecanoyl-ACP => CO2 + ACP + 12-methyl-3-oxo-tridecanoyl-ACP  (cytosol)
   Genes: 240427_._20_._peg_._1449 and 240427_._20_._peg_._1454

239. 12-methyl-3-oxo-tridecanoyl-ACP:NADP+ oxidoreductase (rxn05426_c), EC 1.1.1.0
   NADPH + H+ + 12-methyl-3-oxo-tridecanoyl-ACP <=> NADP + 12-methyl-3-hydroxy-tridecanoyl-ACP  (cytosol)
   Genes: 240427_._20_._peg_._1155 or 240427_._20_._peg_._232

240. 6-methyl-trans-hept-2-enoyl-ACP:NAD+ oxidoreductase (A-specific) (rxn05446_c), EC 1.3.1.0
   NADH + H+ + 6-methyl-trans-hept-2-enoyl-ACP => NAD + 6-methyl-heptanoyl-ACP  (cytosol)
   Genes: 240427_._20_._peg_._447

241. 6-methyl-heptanoyl-ACP:malonyl-[acyl-carrier-protein] C-acyltransferase (decarboxylating) (rxn05417_c), EC 2.3.1.0
   Malonyl-acyl-carrierprotein- + 6-methyl-heptanoyl-ACP => CO2 + ACP + 8-methyl-3-oxo-nonanoyl-ACP  (cytosol)
   Genes: 240427_._20_._peg_._1449 and 240427_._20_._peg_._1454

242. 8-methyl-3-oxo-nonanoyl-ACP:NADP+ oxidoreductase (rxn05418_c), EC 1.1.1.0
   NADPH + H+ + 8-methyl-3-oxo-nonanoyl-ACP <=> NADP + 8-methyl-3-hydroxy-nonanoyl-ACP  (cytosol)
   Genes: 240427_._20_._peg_._1155 or 240427_._20_._peg_._232

243. guanylate kinase (GMP:dATP) (rxn09562_c)
   H+ + dATP + GMP <=> GDP + dADP  (cytosol)
   Genes: 240427_._20_._peg_._1428 or 240427_._20_._peg_._1897

244. rxn03282 (rxn03282_c), EC 1.1.1.1
   NAD + 5beta-Cholestane-3alpha,7alpha,26-triol <=> NADH + H+ + 3alpha,7alpha-Dihydroxy-5beta-cholestan-26-al  (cytosol)
   Genes: 240427_._20_._peg_._1141 or 240427_._20_._peg_._1196 or 240427_._20_._peg_._1263 or 240427_._20_._peg_._1491 or 240427_._20_._peg_._2655 or 240427_._20_._peg_._3025 or 240427_._20_._peg_._3036 or 240427_._20_._peg_._776

245. Isomaltose 6-alpha-D-glucanohydrolase (rxn01259_c), EC 3.2.1.10
   H2O + Brachiose => 2 D-Glucose  (cytosol)
   Genes: 240427_._20_._peg_._65 or 240427_._20_._peg_._66

246. RNA transcription (rxn13784_c)
   => RNA transcription  (cytosol)
   Genes: 240427_._20_._peg_._1037 and 240427_._20_._peg_._1219 and 240427_._20_._peg_._1411 and 240427_._20_._peg_._1793 and 240427_._20_._peg_._1827 and 240427_._20_._peg_._1828 and 240427_._20_._peg_._2917 and 240427_._20_._peg_._2918 and 240427_._20_._peg_._2973

247. 3-Phospho-D-erythronate hydro-lyase (rxn02936_c), EC 4.2.1.11
   3-Phospho-D-erythronate <=> H2O + Phosphoenol-4-deoxy-3-tetrulosonate  (cytosol)
   Genes: 240427_._20_._peg_._145

248. 1-hexadecanoyl-sn-glycerol 3-phosphate O-acyltransferase (n-C16:0) (rxn08086_c), EC 2.3.1.51
   H+ + Palmitoyl-ACP + 1-hexadecanoyl-sn-glycerol 3-phosphate => ACP + 1,2-dihexadecanoyl-sn-glycerol 3-phosphate  (cytosol)
   Genes: 240427_._20_._peg_._1307

249. Lysophospholipase L1 (2-acylglycerophosphotidate, n-C14:1) (periplasm) (rxn08798_c), EC 3.1.1.5
   H2O + 1-tetradec-7-enoyl-sn-glycerol 3-phosphate => 2 H+ + Glycerol-3-phosphate + tetradecenoate  (cytosol)
   Genes: 240427_._20_._peg_._1209 or 240427_._20_._peg_._3230

250. N-Methylhexanamide amidohydrolase (rxn02584_c), EC 3.5.1.39
   H2O + N-Methylhexanamide <=> Methanamine + Hexanoate  (cytosol)
   Genes: 240427_._20_._peg_._868

251. alpha-D-Hexose 1-phosphate 1,6-phosphomutase (rxn02379_c), EC 5.4.2.2
   alpha-D-Hexose 1-phosphate <=> alpha-D-Hexose 6-phosphate  (cytosol)
   Genes: 240427_._20_._peg_._1557 or 240427_._20_._peg_._2048 or 240427_._20_._peg_._3441

252. aldehyde dehydrogenase (aminoacetaldehyde, NAD) (rxn05735_c)
   H2O + NAD + Aminoacetaldehyde => NADH + Glycine + 2 H+  (cytosol)
   Genes: 240427_._20_._peg_._2763 or 240427_._20_._peg_._2764

253. Acetyl-CoA:maltose O-acetyltransferase (rxn01133_c), EC 2.3.1.79
   Acetyl-CoA + Maltose => CoA + Acetyl-maltose  (cytosol)
   Genes: 240427_._20_._peg_._1134 or 240427_._20_._peg_._1135 or 240427_._20_._peg_._1378 or 240427_._20_._peg_._2056